Bacillota_E_sp_3 (MetabioinfomicsLab/Sanguineti_2025_code): map00511
Organism: an organism or community that the file does not name
14 reactions and 1 gene.

1. glycosyl hydrolase family 35 protein, EC 3.2.1.23
   H2O + Lactose-6-phosphate => Phosphate + LACT  (cytosol)
   Genes: mca_mca_bin_173119_contig_169127_139_2160

2. Lactose galactohydrolase, EC 3.2.1.108
   H2O + LACT => D-Glucose + Galactose  (cytosol)
   Genes: mca_mca_bin_173119_contig_169127_139_2160
   KEGG R01100, R06114; MetaNetX MNXR101000

3. Lactose galactohydrolase, EC 3.2.1.108
   H2O + LACT => Galactose + ALPHA-D-GLUCOSE  (cytosol)
   Genes: mca_mca_bin_173119_contig_169127_139_2160

4. beta-D-Galactosyl-1,4-beta-D-glucosylceramide galactohydrolase, EC 3.2.1.23
   H2O + LacCer => beta D-Galactose + Glucocerebroside  (cytosol)
   Genes: mca_mca_bin_173119_contig_169127_139_2160

5. 3-Ketolactose galactohydrolase, EC 3.2.1.23
   H2O + 3-Ketolactose => beta-D-Glucose + 3-Keto-beta-D-galactose  (cytosol)
   Genes: mca_mca_bin_173119_contig_169127_139_2160
   KEGG R04783, R06144; MetaNetX MNXR109113

6. Gal-beta1->3GalNAc-beta1->4Gal-beta1->4Glc-beta1->1'Cer galactohydrolase, EC 3.2.1.23
   H2O + GA1 => Galactose + GA2  (cytosol)
   Genes: mca_mca_bin_173119_contig_169127_139_2160
   KEGG R05112, R05994; MetaNetX MNXR109324

7. glycosyl hydrolase family 35 protein, EC 3.2.1.23
   H2O + GM1 <=> Galactose + GM2  (cytosol)
   Genes: mca_mca_bin_173119_contig_169127_139_2160

8. beta-D-Galactosyl-1,4-beta-D-glucosylceramide galactohydrolase, EC 3.2.1.23
   H2O + LacCer => Galactose + Glucocerebroside  (cytosol)
   Genes: mca_mca_bin_173119_contig_169127_139_2160
   KEGG R03355, R06099; MetaNetX MNXR108115

9. D-Galactosyl-N-acetyl-D-galactosaminyl-(N-acetylneuraminyl)-D- galactosyl-D-glucosylceramide galactohydrolase, EC 3.2.1.23
   H2O + GM1 => Galactose + GM2  (cytosol)
   Genes: mca_mca_bin_173119_contig_169127_139_2160
   KEGG R04633, R06010; MetaNetX MNXR109012

10. R06099, EC 3.2.1.23
   H2O + LacCer => Glucocerebroside + alpha-D-Galactose  (cytosol)
   Genes: mca_mca_bin_173119_contig_169127_139_2160

11. D-Galactosyl-N-acetyl-D-galactosaminyl-(N-acetylneuraminyl)-D- galactosyl-D-glucosylceramide galactohydrolase, EC 3.2.1.23
   H2O + GM1 => beta D-Galactose + GM2  (cytosol)
   Genes: mca_mca_bin_173119_contig_169127_139_2160

12. D-Galactosyl-N-acetyl-D-galactosaminyl-(N-acetylneuraminyl)-D- galactosyl-D-glucosylceramide galactohydrolase, EC 3.2.1.23
   H2O + GM1 => GM2 + alpha-D-Galactose  (cytosol)
   Genes: mca_mca_bin_173119_contig_169127_139_2160

13. Gal-beta1->3GalNAc-beta1->4Gal-beta1->4Glc-beta1->1'Cer galactohydrolase, EC 3.2.1.23
   H2O + GA1 => beta D-Galactose + GA2  (cytosol)
   Genes: mca_mca_bin_173119_contig_169127_139_2160

14. Gal-beta1->3GalNAc-beta1->4Gal-beta1->4Glc-beta1->1'Cer galactohydrolase, EC 3.2.1.23
   H2O + GA1 => GA2 + alpha-D-Galactose  (cytosol)
   Genes: mca_mca_bin_173119_contig_169127_139_2160